De Novo Triacylglycerol Biosynthesis TG(19:0/i-24:0/21:0) (PW161323)

Organism: Bos taurus
Category: Metabolic
Propagated by homology from PW034483

Summary
A triglyceride (TG, triacylglycerol, TAG, or triacylglyceride) is an ester derived from glycerol and three fatty acids. Triglycerides are the main constituents of body fat in humans and other animals, as well as vegetable fat. They are also present in the blood to enable the bidirectional transference of adipose fat and blood glucose from the liver, and are a major component of human skin oils. (Wikipedia) De novo biosynthesis of triglycerides is also known as the phosphatidic acid pathway, and it is mainly associated with the liver and adipose tissue. All membrane-localized enzymes are coloured dark green in the image. First, dihydroxyacetone phosphate (or glycerone phosphate) from glycolysis is used by the cytosolic enzyme glycerol-3-phosphate dehydrogenase [NAD(+)] to synthesize sn-glycerol 3-phosphate. Second, the mitochondrial outer membrane enzyme glycerol-3-phosphate acyltransferase esterifies an acyl-group to the sn-1 position of sn-glycerol 3-phosphate to form 1-acyl-sn-glycerol 3-phosphate (lysophosphatidic acid or LPA). The next three steps are localized to the endoplasmic reticulum membrane. The enzyme 1-acyl-sn-glycerol-3-phosphate acyltransferase converts LPA into phosphatidic acid (1,2-diacyl-sn-glycerol 3-phosphate) by esterifying an acyl-group to the sn-2 position of the glycerol backbone. Next, magnesium-dependent phosphatidate phosphatase catalyzes the conversion of phosphatidic acid into diacylglycerol. Last, the enzyme diacylglycerol O-acyltransferase synthesizes triacylglycerol from diacylglycerol and a fatty acyl-CoA.

Proteins
Glycerol-3-phosphate dehydrogenase [NAD(+)], cytoplasmic (GPD1, Q5EA88)

Metabolites
Coenzyme A; DG(19:0/i-24:0/0:0); Dihydroxyacetone phosphate; Glycerol 3-phosphate; Heneicosanoyl-CoA; Hydrogen Ion; Isotetracosanoyl-CoA; LysoPA(19:0/0:0); NAD; NADH; Nonadecanoyl-CoA; PA(19:0/i-24:0); Phosphate; TG(19:0/i-24:0/21:0); Water

Reactions among these elements
1. Dihydroxyacetone phosphate + NADH => Glycerol 3-phosphate + NAD; enzyme: Glycerol-3-phosphate dehydrogenase [NAD(+)], cytoplasmic (GPD1)
2. Nonadecanoyl-CoA + Glycerol 3-phosphate => Coenzyme A + LysoPA(19:0/0:0); enzyme: Glycerol-3-phosphate acyltransferase (GNPAT), glycerol-3-phosphate acyltransferase
3. LysoPA(19:0/0:0) + Isotetracosanoyl-CoA => Coenzyme A + PA(19:0/i-24:0); enzyme: 1-Acyl-sn-glycerol-3-phosphate acyltransferase (AGPAT1)
4. PA(19:0/i-24:0) + Water => DG(19:0/i-24:0/0:0) + Phosphate; enzyme: Phosphatidate phosphatase
5. DG(19:0/i-24:0/0:0) + Heneicosanoyl-CoA => TG(19:0/i-24:0/21:0) + Coenzyme A; enzyme: Diacylglycerol O-acyltransferase